M_tuberculosis_iNJ661m (ankueken/network_reduction_by_balanced_complexes): Transport, extracellular
Organism: an organism or community that the file does not name
17 reactions.
The model file names no subsystems; reactions are grouped by the subsystem or pathway that their identifiers have in BiGG, VMH, KEGG or MetaCyc, so a group may be only a fragment of its pathway.

- ATP C10H12N5O13P3 [cytosol] + 2 Calcium [cytosol] + H2O [cytosol] => ADP C10H12N5O10P2 [cytosol] + 2 Calcium [extracellular space] + H+ [extracellular space] + Phosphate [cytosol]. CAATPS, no gene assigned.
- H+ [extracellular space] + Sodium [cytosol] => H+ [cytosol] + Sodium [extracellular space]. Sodium proton antiporter  HNA is 11, no gene assigned.
- H+ [cytosol] + Sodium [extracellular space] => H+ [extracellular space] + Sodium [cytosol]. Sodium proton antiporter  HNA is 11, no gene assigned.
- L-Alanine [extracellular space] + H+ [extracellular space] => L-Alanine [cytosol] + H+ [cytosol]. L alanine reversible transport via proton symport, no gene assigned.
- L-Alanine [cytosol] + H+ [cytosol] => L-Alanine [extracellular space] + H+ [extracellular space]. L alanine reversible transport via proton symport, no gene assigned.
- Cytidine [extracellular space] + H+ [extracellular space] => Cytidine [cytosol] + H+ [cytosol]. CYTDt2r_f, no gene assigned.
- Cytidine [cytosol] + H+ [cytosol] => Cytidine [extracellular space] + H+ [extracellular space]. CYTDt2r_b, no gene assigned.
- Glycine [extracellular space] + H+ [extracellular space] => Glycine [cytosol] + H+ [cytosol]. Glycine reversible transport via proton symport, no gene assigned.
- Glycine [cytosol] + H+ [cytosol] => Glycine [extracellular space] + H+ [extracellular space]. Glycine reversible transport via proton symport, no gene assigned.
- H+ [extracellular space] + L-Lactate [extracellular space] => H+ [cytosol] + L-Lactate [cytosol]. L lactate reversible transport via proton symport, no gene assigned.
- H+ [cytosol] + L-Lactate [cytosol] => H+ [extracellular space] + L-Lactate [extracellular space]. L lactate reversible transport via proton symport, no gene assigned.
- H+ [extracellular space] + L-Proline [extracellular space] => H+ [cytosol] + L-Proline [cytosol]. L proline reversible transport via proton symport, no gene assigned.
- H+ [cytosol] + L-Proline [cytosol] => H+ [extracellular space] + L-Proline [extracellular space]. L proline reversible transport via proton symport, no gene assigned.
- H+ [extracellular space] + Pyruvate [extracellular space] => H+ [cytosol] + Pyruvate [cytosol]. PYRt2r_f, no gene assigned.
- H+ [cytosol] + Pyruvate [cytosol] => H+ [extracellular space] + Pyruvate [extracellular space]. PYRt2r_b, no gene assigned.
- H+ [extracellular space] + Succinate [extracellular space] => H+ [cytosol] + Succinate [cytosol]. Succinate transport via proton symport, no gene assigned.
- H+ [cytosol] + Succinate [cytosol] => H+ [extracellular space] + Succinate [extracellular space]. Succinate transport via proton symport, no gene assigned.